panAcinetobacter_radioresistens (opencobra/cobratoolbox): Fatty acid oxidation
Organism: an organism or community that the file does not name
9 reactions and 13 genes.

1. acetyl-CoA C-acyltransferase (butanoyl-CoA) (r) (ACACT2r), EC 2.3.1.16, 2.3.1.9
   Acetyl-CoA + Butanoyl-CoA <-> 3-Oxohexanoyl-CoA + CoA  (cytosol)
   Genes: (g.31202.CDS.511 or g.31202.CDS.2849 or g.31202.CDS.1432 or g.31202.CDS.1556) or (g.31202.CDS.421 or g.31202.CDS.1958 or g.31202.CDS.1998 or g.31202.CDS.511 or g.31202.CDS.1556 or g.31202.CDS.1432 or g.31202.CDS.1957)

2. acetyl-CoA C-acyltransferase (hexanoyl-CoA) (r) (ACACT3r), EC 2.3.1.9
   Acetyl-CoA + Hexanoyl-CoA (n-C6:0CoA) <-> 3-Oxooctanoyl-CoA + CoA  (cytosol)
   Genes: g.31202.CDS.1432 or g.31202.CDS.1556 or g.31202.CDS.511 or g.31202.CDS.2849

3. acetyl-CoA C-acyltransferase (octanoyl-CoA) (r) (ACACT4r), EC 2.3.1.16, 2.3.1.9
   Acetyl-CoA + Octanoyl-CoA (n-C8:0CoA) <-> 3-Oxodecanoyl-CoA + CoA  (cytosol)
   Genes: g.31202.CDS.1432 or g.31202.CDS.1556 or g.31202.CDS.511 or g.31202.CDS.2849

4. acetyl-CoA C-acyltransferase (decanoyl-CoA) (r) (ACACT5r), EC 2.3.1.9
   Acetyl-CoA + Decanoyl-CoA (n-C10:0CoA) <-> 3-Oxododecanoyl-CoA + CoA  (cytosol)
   Genes: g.31202.CDS.2849 or g.31202.CDS.511 or g.31202.CDS.1556 or g.31202.CDS.1432

5. acetyl-CoA C-acyltransferase (dodecanoyl-CoA) (r) (ACACT6r), EC 2.3.1.16, 2.3.1.9
   Acetyl-CoA + Dodecanoyl-CoA (n-C12:0CoA) <-> 3-Oxotetradecanoyl-CoA + CoA  (cytosol)
   Genes: g.31202.CDS.2849 or g.31202.CDS.511 or g.31202.CDS.1556 or g.31202.CDS.1432

6. acetyl-CoA C-acyltransferase (tetradecanoyl-CoA) (r) (ACACT7r), EC 2.3.1.155, 2.3.1.16, 2.3.1.9
   Acetyl-CoA + Tetradecanoyl-CoA (n-C14:0CoA) <-> 3-oxopalmitoyl-CoA(4-) + CoA  (cytosol)
   Genes: g.31202.CDS.2849 or g.31202.CDS.511 or g.31202.CDS.1556 or g.31202.CDS.1432

7. fatty-acyl-ACP hydrolase (FA80ACPHi), EC 3.1.2.21
   H2O + Octanoyl-ACP (n-C8:0ACP) -> acyl carrier protein + H+ + octanoate (n-C8:0)  (cytosol)
   Genes: g.31202.CDS.756 or g.31202.CDS.2323

8. Acetyl Coenzyme A Acp Transacylase (ACOATA), EC 2.3.1.-, 2.3.1.179, 2.3.1.180
   acyl carrier protein + Acetyl-CoA <-> Acetyl-ACP + CoA  (cytosol)
   Genes: unknown gene and g.31202.CDS.2458

9. Malonyl Coenzyme A-Acp Transacylase (MCOATA), EC 2.3.1.-, 2.3.1.0, 2.3.1.39
   acyl carrier protein + Malonyl-CoA <-> CoA + Malonyl-[acyl-carrier protein]  (cytosol)
   Genes: g.31202.CDS.2367 or g.31202.CDS.2627